One subsystem of iPfal19, curated P. falciparum 3D7 (maureencarey/paradigm), a genome-scale metabolic model of Plasmodium falciparum 3D7: 6 reactions and 6 genes.
The model file names no subsystems; reactions are grouped by the subsystem or pathway that their identifiers have in BiGG, VMH, KEGG or MetaCyc, so a group may be only a fragment of its pathway.

- Asn X Ser FSLASH Thr l + 0.1 (alpha-D-Glucosyl)3-(alpha-D-mannosyl)8-beta-D-mannosyl-diacetylchitobiosyldiphosphodolichol, human liver homolog → 0.1 Dolichol diphosphate, human liver homolog + (alpha-D-Glucosyl)3-(alpha-D-mannosyl)8-beta-D-mannosyl-diacetylchitobiosyl-L-asparagine (protein) + H+ in the cytosol. dolichyl-diphosphooligosaccharide-protein glycotransferase, encoded by STT3 or WBP1. MetaNetX MNXR97690.
- 0.1 Dolichol diphosphate, human liver homolog + H2O → 0.1 Dolichol phosphate + H+ + Phosphate in the cytosol. Dolichyl-diphosphate phosphohydrolase (EC 3.6.1.43), encoded by PAP2. MetaNetX MNXR97694.
- 0.1 Dolichol phosphate + UDP-N-acetyl-D-glucosamine → 0.1 N-Acetyl-D-glucosaminyldiphosphodolichol, human liver homolog + UMP in the cytosol. UDP-GlcNAc:dolichyl-phosphate N-acetylglucosaminephosphotransferase, encoded by ALG7. MetaNetX MNXR100195.
- Dolichol phosphate + GDP-D-mannose → Dolichyl phosphate D-mannose, human liver homolog + GDP in the cytosol. Dolichyl-phosphate beta-D-mannosyltransferase, encoded by DPM1. MetaNetX MNXR97728.
- 0.1 Dolichyl phosphate D-mannose, human liver homolog + 0.1 (alpha-D-Mannosyl)4-beta-D-mannosyl-diacetylchitobiosyldiphosphodolichol, human liver homolog → 0.1 Dolichol phosphate + H+ + 0.1 (alpha-D-Mannosyl)5-beta-D-mannosyl-diacetylchitobiosyldiphosphodolichol, human liver homolog in the cytosol. Dolichyl-phosphate-mannose-glycolipid alpha-mannosyltransferase (doldpglcnacglcnacman(manman)manmanman), encoded by GPI10. MetaNetX MNXR97729.
- 0.1 Dolichyl phosphate D-mannose, human liver homolog + 0.1 (alpha-D-Mannosyl)5-beta-D-mannosyl-diacetylchitobiosyldiphosphodolichol, human liver homolog → 0.1 Dolichol phosphate + H+ + 0.1 (alpha-D-Mannosyl)6-beta-D-mannosyl-diacetylchitobiosyldiphosphodolichol, human liver homolog in the cytosol. Dolichyl-phosphate-mannose-glycolipid alpha-mannosyltransferase (doldpglcnacglcnacman(man(man)manman)manmanman), encoded by GPI10. MetaNetX MNXR97733.

Subsystem: N-Glycan biosynthesis